One subsystem of Path2Models BMID000000140861, a genome-scale metabolic model of Synechocystis sp. PCC 6803 substr. GT-I: 11 reactions and 15 genes.
The model assigns no subsystems; reactions are grouped by the KEGG pathway of their KEGG reaction, so a group may be only a fragment of its pathway. Arrows are two-way because the pipeline did not curate directions.

1. CDP-diacylglycerol:sn-glycerol-3-phosphate 3-phosphatidyltransferase, EC 2.7.8.5
   H(+) + CMP + 3-(3-sn-phosphatidyl)-sn-glycerol 1-phosphate <-> a CDP-diacylglycerol + sn-glycerol 3-phosphate(2-)  (intracellular)
   Genes: SYNGTI_1893 or MetaCyc_GJOT_1918_MONOMER

2. CTP:phosphatidate cytidyltransferase, EC 2.7.7.41
   H(+) + diphosphate(3-) + a CDP-diacylglycerol <-> H(+) + a 1,2-diacylglycerol-3-phosphate + CTP(3-)  (intracellular)
   Genes: SYNGTI_1014 or MetaCyc_GJOT_1026_MONOMER

3. acyl-CoA:1-acyl-sn-glycerol-3-phosphate 2-O-acyltransferase, EC 2.3.1.51
   a 1,2-diacylglycerol-3-phosphate + CoA <-> 1-acyl-sn-glycerol 3-phosphate + acyl-CoA  (intracellular)
   Genes: SYNGTI_2030 or MetaCyc_GJOT_958_MONOMER

4. acyl-CoA:sn-glycerol-3-phosphate 1-O-acyltransferase, EC 2.3.1.15
   CoA + 1-acyl-sn-glycerol 3-phosphate <-> acyl-CoA + sn-glycerol 3-phosphate(2-)  (intracellular)
   Genes: SYNGTI_1423 or SYNGTI_1441 or MetaCyc_GJOT_1458_MONOMER

5. sn-Glycerol-3-phosphate:NAD+ 2-oxidoreductase, EC 1.1.1.261, 1.1.1.8, 1.1.1.94
   H(+) + NADH(2-) + glycerone phosphate <-> sn-glycerol 3-phosphate(2-) + NAD(+)  (intracellular)
   Genes: SYNGTI_0477

6. sn-Glycerol-3-phosphate:NADP+ 2-oxidoreductase, EC 1.1.1.261, 1.1.1.94
   H(+) + NADPH + glycerone phosphate <-> NADP(+) + sn-glycerol 3-phosphate(2-)  (intracellular)
   Genes: SYNGTI_0477 or MetaCyc_GJOT_483_MONOMER or MetaCyc_GJOT_1799_MONOMER

7. sn-Glycerol-3-phosphate:(acceptor) 2-oxidoreductase, EC 1.1.5.3, 1.1.99.5
   H(+) + sn-glycerol 3-phosphate(2-) + FAD <-> H(+) + FADH2 + glycerone phosphate  (intracellular)
   Genes: SYNGTI_1776

8. Phosphatidylglycerophosphate phosphohydrolase, EC 3.1.3.27
   H2O + 3-(3-sn-phosphatidyl)-sn-glycerol 1-phosphate <-> sn-glycerol 3-phosphate(2-) + phosphate  (intracellular)

9. ATP:1,2-diacylglycerol 3-phosphotransferase, EC 2.7.1.107
   H(+) + a 1,2-diacylglycerol-3-phosphate + ADP <-> ATP + 1,2-diacyl-sn-glycerol  (intracellular)
   Genes: SYNGTI_2314 or MetaCyc_GJOT_2355_MONOMER

10. 1,2-diacyl-sn-glycerol 3-phosphate phosphohydrolase, EC 3.1.3.4, 3.1.3.81
   1,2-diacyl-sn-glycerol + phosphate <-> a 1,2-diacylglycerol-3-phosphate + H2O  (intracellular)
   Genes: SYNGTI_2314

11. CTP:1,2-diacyl-sn-glycerol 3-phosphotransferase, EC 2.7.1.174
   H(+) + a 1,2-diacylglycerol-3-phosphate + CDP <-> 1,2-diacyl-sn-glycerol + CTP(3-)  (intracellular)
   Genes: SYNGTI_2314

Genes: SYNGTI_2030, MetaCyc_GJOT_958_MONOMER, SYNGTI_1423, SYNGTI_1441, MetaCyc_GJOT_1458_MONOMER, SYNGTI_2314, MetaCyc_GJOT_2355_MONOMER, SYNGTI_0477, MetaCyc_GJOT_483_MONOMER, MetaCyc_GJOT_1799_MONOMER, SYNGTI_1776, SYNGTI_1014, MetaCyc_GJOT_1026_MONOMER, SYNGTI_1893, MetaCyc_GJOT_1918_MONOMER

Subsystem: Glycerophospholipid metabolism